Arginine and proline metabolism in an organism or community that the file does not name
Subsystem of caujManual5a (davinsaviro/21soilGEMs), a genome-scale metabolic model of an organism or community that the file does not name. It holds 52 reactions and 42 genes.

- 2-Oxoglutarate + L-Ornithine <-> L-Glutamate + L-Glutamate 5-semialdehyde in the cytoplasm. L-Ornithine:2-oxo-acid aminotransferase (EC 2.6.1.13), encoded by Cau_ji_chr_1636. Included by getKEGGModelForOrganism (using HMMs)
- ATP + L-Glutamate <-> ADP + L-Glutamyl 5-phosphate in the cytoplasm. ATP:L-glutamate 5-phosphotransferase (EC 2.7.2.11), encoded by Cau_ji_chr_0092. Included by getKEGGModelForOrganism (using HMMs)
- NADP+ + Orthophosphate + L-Glutamate 5-semialdehyde <-> NADPH + H+ + L-Glutamyl 5-phosphate in the cytoplasm. L-glutamate-5-semialdehyde:NADP+ 5-oxidoreductase (phosphorylating) (EC 1.2.1.41), encoded by Cau_ji_chr_0086. Included by getKEGGModelForOrganism (using HMMs)
- H2O + NAD+ + L-Glutamate 5-semialdehyde <-> NADH + L-Glutamate + H+ in the cytoplasm. L-glutamate gamma-semialdehyde:NAD+ oxidoreductase (EC 1.2.1.88), encoded by Cau_ji_chr_0486 or Cau_ji_chr_0845 or Cau_ji_chr_0846 or Cau_ji_pla_0425 or Cau_ji_chr_3109 or Cau_ji_chr_3434. Included by getKEGGModelForOrganism (using HMMs)
- 2 H2O + NAD+ + (S)-1-Pyrroline-5-carboxylate <-> NADH + L-Glutamate + H+ in the cytoplasm. (S)-1-pyrroline-5-carboxylate:NAD+ oxidoreductase (EC 1.2.1.88), encoded by Cau_ji_chr_0486 or Cau_ji_chr_0845 or Cau_ji_chr_0846 or Cau_ji_pla_0425 or Cau_ji_chr_3109 or Cau_ji_chr_3434. Included by getKEGGModelForOrganism (using HMMs)
- 2 H2O + NADP+ + (S)-1-Pyrroline-5-carboxylate <-> NADPH + L-Glutamate + H+ in the cytoplasm. (S)-1-pyrroline-5-carboxylate:NADP+ oxidoreductase (EC 1.2.1.88), encoded by Cau_ji_chr_0486 or Cau_ji_chr_0845 or Cau_ji_chr_0846 or Cau_ji_pla_0425 or Cau_ji_chr_3109 or Cau_ji_chr_3434. Included by getKEGGModelForOrganism (using HMMs)
- 2-Oxoglutarate + Putrescine <-> L-Glutamate + 4-Aminobutyraldehyde in the cytoplasm. putrescine:2-oxoglutarate aminotransferase (EC 2.6.1.29, 2.6.1.82), encoded by Cau_ji_chr_1636 or Cau_ji_chr_0843. Included by getKEGGModelForOrganism (using HMMs)
- 2-Oxoglutarate + N2-Succinyl-L-ornithine <-> L-Glutamate + N-Succinyl-L-glutamate 5-semialdehyde in the cytoplasm. N2-succinyl-L-ornithine:2-oxoglutarate 5-aminotransferase (EC 2.6.1.81), encoded by Cau_ji_chr_1636. Included by getKEGGModelForOrganism (using HMMs)
- 2-Oxoglutarate + L-erythro-4-Hydroxyglutamate <-> L-Glutamate + (4R)-4-Hydroxy-2-oxoglutarate in the cytoplasm. L-erythro-4-hydroxyglutamate:2-oxoglutarate aminotransferase (EC 2.6.1.1, 2.6.1.23), encoded by Cau_ji_chr_3032. Included by getKEGGModelForOrganism (using HMMs)
- ATP + L-Glutamate + Putrescine <-> ADP + Orthophosphate + gamma-L-Glutamylputrescine in the cytoplasm. glutamate putrescine ligase (EC 6.3.1.11), encoded by Cau_ji_chr_0857 or Cau_ji_chr_0848. Included by getKEGGModelForOrganism (using HMMs)
- H2O + Oxygen + gamma-L-Glutamylputrescine <-> Ammonia + Hydrogen peroxide + gamma-Glutamyl-gamma-aminobutyraldehyde in the cytoplasm. rxn05124 (EC 1.4.3.-), encoded by Cau_ji_chr_0858. Included by getKEGGModelForOrganism (using HMMs)
- H2O + NAD+ + gamma-Glutamyl-gamma-aminobutyraldehyde <-> NADH + H+ + 4-(L-gamma-Glutamylamino)butanoate in the cytoplasm. 4-(gamma-L-glutamylamino)butanal:NAD+ oxidoreductase (EC 1.2.1.99), encoded by Cau_ji_chr_0845. Included by getKEGGModelForOrganism (using HMMs)
- H2O + NADP+ + gamma-Glutamyl-gamma-aminobutyraldehyde <-> NADPH + H+ + 4-(L-gamma-Glutamylamino)butanoate in the cytoplasm. 4-(gamma-L-glutamylamino)butanal:NADP+ oxidoreductase (EC 1.2.1.99), encoded by Cau_ji_chr_0845. Included by getKEGGModelForOrganism (using HMMs)
- H2O + 4-(L-gamma-Glutamylamino)butanoate <-> L-Glutamate + 4-Aminobutanoate in the cytoplasm. 4-(gamma-L-glutamylamino)butanoate amidohydrolase (EC 3.5.1.94), encoded by Cau_ji_chr_0853. Included by getKEGGModelForOrganism (using HMMs)
- H2O + NADP+ + 4-Aminobutyraldehyde <-> NADPH + H+ + 4-Aminobutanoate in the cytoplasm. 4-Aminobutyraldehyde:NAD+ oxidoreductase (EC 1.2.1.3), encoded by Cau_ji_chr_0486 or Cau_ji_chr_0845 or Cau_ji_chr_0846 or Cau_ji_pla_0425. Included by getKEGGModelForOrganism (using HMMs)
- H2O + NAD+ + 4-Aminobutyraldehyde <-> NADH + H+ + 4-Aminobutanoate in the cytoplasm. 4-aminobutanal:NAD+ 1-oxidoreductase; (EC 1.2.1.3, 1.2.1.19, 1.2.1.-), encoded by Cau_ji_chr_0486 or Cau_ji_chr_0845 or Cau_ji_chr_0846 or Cau_ji_pla_0425. Included by getKEGGModelForOrganism (using HMMs)
- (4R)-4-Hydroxy-2-oxoglutarate <-> Pyruvate + Glyoxylate in the cytoplasm. 4-hydroxy-2-oxoglutarate glyoxylate-lyase (pyruvate-forming) (EC 4.1.3.16), encoded by Cau_ji_chr_1790. Included by getKEGGModelForOrganism (using HMMs)
- Pyruvate + L-Arginine <-> L-Alanine + 5-Guanidino-2-oxopentanoate in the cytoplasm. L-arginine:pyruvate aminotransferase (EC 2.6.1.84), encoded by Cau_ji_chr_3032. Included by getKEGGModelForOrganism (using HMMs)
- Pyruvate + Putrescine <-> L-Alanine + 4-Aminobutyraldehyde in the cytoplasm. putrescine:pyruvate aminotransferase (EC 2.6.1.113), encoded by Cau_ji_chr_0854 or Cau_ji_pla_0424. Included by getKEGGModelForOrganism (using HMMs)
- 5-Guanidino-2-oxopentanoate <-> CO2 + 4-Guanidinobutanal in the cytoplasm. 2-oxo-5-Guanidinopentanoate carboxy-lyase (EC 4.1.1.75), encoded by Cau_ji_chr_1469. Included by getKEGGModelForOrganism (using HMMs)
- H2O + NAD+ + 4-Guanidinobutanal <-> NADH + H+ + 4-Guanidinobutanoate in the cytoplasm. 4-Guanidinobutanal:NAD+ 1-oxidoreductase (EC 1.2.1.54), encoded by Cau_ji_chr_0845. Included by getKEGGModelForOrganism (using HMMs)
- H2O + 4-Guanidinobutanamide <-> Ammonia + 4-Guanidinobutanoate in the cytoplasm. 4-Guanidinobutanamide amidohydrolase (EC 3.5.1.4), encoded by Cau_ji_chr_2589 or Cau_ji_chr_1403 or Cau_ji_chr_3001 or Cau_ji_chr_1027. Included by getKEGGModelForOrganism (using HMMs)
- D-Aspartate + (4R)-4-Hydroxy-2-oxoglutarate <-> Oxaloacetate + L-erythro-4-Hydroxyglutamate in the cytoplasm. D-aspartate:2-oxoglutarate aminotransferase (EC 2.6.1.21), encoded by Cau_ji_chr_2247. Included by getKEGGModelForOrganism (using HMMs)
- 2 H2O + NAD+ + L-1-Pyrroline-3-hydroxy-5-carboxylate <-> NADH + H+ + L-erythro-4-Hydroxyglutamate in the cytoplasm. L-1-pyrroline-3-hydroxy-5-carboxylate:NAD+ oxidoreductase (EC 1.2.1.88), encoded by Cau_ji_chr_0486 or Cau_ji_chr_0845 or Cau_ji_chr_0846 or Cau_ji_pla_0425 or Cau_ji_chr_3109 or Cau_ji_chr_3434. Included by getKEGGModelForOrganism (using HMMs)
- 2 H2O + NADP+ + L-1-Pyrroline-3-hydroxy-5-carboxylate <-> NADPH + H+ + L-erythro-4-Hydroxyglutamate in the cytoplasm. L-1-pyrroline-3-hydroxy-5-carboxylate:NADP+ oxidoreductase (EC 1.2.1.88), encoded by Cau_ji_chr_0486 or Cau_ji_chr_0845 or Cau_ji_chr_0846 or Cau_ji_pla_0425 or Cau_ji_chr_3109 or Cau_ji_chr_3434. Included by getKEGGModelForOrganism (using HMMs)
- NADH + H+ + L-erythro-4-Hydroxyglutamate <-> H2O + NAD+ + L-4-Hydroxyglutamate semialdehyde in the cytoplasm. L-erythro-4-Hydroxyglutamate:NAD+ oxidoreductase (EC 1.2.1.88), encoded by Cau_ji_chr_0486 or Cau_ji_chr_0845 or Cau_ji_chr_0846 or Cau_ji_pla_0425 or Cau_ji_chr_3109 or Cau_ji_chr_3434. Included by getKEGGModelForOrganism (using HMMs)
- H2O + NAD+ + N-Succinyl-L-glutamate 5-semialdehyde <-> NADH + H+ + N-Succinyl-L-glutamate in the cytoplasm. N-succinyl-L-glutamate 5-semialdehyde:NAD+ oxidoreductase (EC 1.2.1.71), encoded by Cau_ji_chr_2094. Included by getKEGGModelForOrganism (using HMMs)
- L-Ornithine <-> CO2 + Putrescine in the cytoplasm. L-ornithine carboxy-lyase (putrescine-forming) (EC 4.1.1.17), encoded by Cau_ji_chr_4338. Included by getKEGGModelForOrganism (using HMMs)
- H2O + N-Carbamoylputrescine <-> CO2 + Ammonia + Putrescine in the cytoplasm. N-Carbamoylputrescine amidohydrolase (EC 3.5.1.53), encoded by Cau_ji_chr_4261. Included by getKEGGModelForOrganism (using HMMs)
- H2O + Oxygen + Spermidine <-> Hydrogen peroxide + Putrescine + 3-Aminopropanal in the cytoplasm. spermidine:oxygen oxidoreductase (3-aminopropanal-forming) (EC 1.5.3.17), encoded by Cau_ji_chr_4149. Included by getKEGGModelForOrganism (using HMMs)
- NADPH + H+ + Putrescine + L-Aspartate 4-semialdehyde <-> H2O + NADP+ + Carboxyspermidine in the cytoplasm. carboxyspermidine:NADP+ oxidoreductase (EC 1.5.1.43), encoded by Cau_ji_chr_3130. Included by getKEGGModelForOrganism (using HMMs)
- Carboxyspermidine <-> CO2 + Spermidine in the cytoplasm. carboxyspermidine carboxy-lyase (spermidine-forming) (EC 4.1.1.96), encoded by Cau_ji_chr_3131. Included by getKEGGModelForOrganism (using HMMs)
- H2O + Oxygen + Spermine <-> Hydrogen peroxide + Spermidine + 3-Aminopropanal in the cytoplasm. spermidine:oxygen oxidoreductase (spermidine-forming) (EC 1.5.3.16, 1.5.3.17), encoded by Cau_ji_chr_4149. Included by getKEGGModelForOrganism (using HMMs)
- L-Ornithine <-> Ammonia + L-Proline in the cytoplasm. L-ornithine ammonia-lyase (cyclizing; L-proline-forming) (EC 4.3.1.12), encoded by Cau_ji_pla_0421. Included by getKEGGModelForOrganism (using HMMs)
- NAD+ + L-Proline <-> NADH + H+ + (S)-1-Pyrroline-5-carboxylate in the cytoplasm. L-Proline:NAD+ 5-oxidoreductase (EC 1.5.1.2), encoded by Cau_ji_chr_3839. Included by getKEGGModelForOrganism (using HMMs)
- NADP+ + L-Proline <-> NADPH + H+ + (S)-1-Pyrroline-5-carboxylate in the cytoplasm. L-Proline:NADP+ 5-oxidoreductase (EC 1.5.1.2), encoded by Cau_ji_chr_3839. Included by getKEGGModelForOrganism (using HMMs)
- L-Proline + Quinone <-> (S)-1-Pyrroline-5-carboxylate + Hydroquinone (C15603) in the cytoplasm. L-proline:quinone oxidoreductase (EC 1.5.5.2), encoded by Cau_ji_chr_3434. Included by getKEGGModelForOrganism (using HMMs)
- L-Arginine + Succinyl-CoA <-> CoA + N2-Succinyl-L-arginine in the cytoplasm. succinyl-CoA:L-arginine N2-succinyltransferase (EC 2.3.1.109), encoded by Cau_ji_chr_2093. Included by getKEGGModelForOrganism (using HMMs)
- 2 H2O + N2-Succinyl-L-arginine <-> CO2 + 2 Ammonia + N2-Succinyl-L-ornithine in the cytoplasm. N2-succinyl-L-arginine iminohydrolase (decarboxylating) (EC 3.5.3.23), encoded by Cau_ji_chr_2095. Included by getKEGGModelForOrganism (using HMMs)
- H2O + Agmatine <-> Ammonia + N-Carbamoylputrescine in the cytoplasm. Agmatine iminohydrolase (EC 3.5.3.12), encoded by Cau_ji_chr_4315. Included by getKEGGModelForOrganism (using HMMs)
- H2O + Creatinine <-> Creatine in the cytoplasm. Creatinine amidohydrolase (EC 3.5.2.10), encoded by Cau_ji_chr_4140. Included by getKEGGModelForOrganism (using HMMs)
- Oxygen + D-Proline -> Hydrogen peroxide + 1-Pyrroline-2-carboxylate in the cytoplasm. D-Proline:oxygen oxidoreductase (EC 1.4.3.3), encoded by Cau_ji_chr_0064. Included by getKEGGModelForOrganism (using HMMs)
- 2 H2O + ATP + N-Methylhydantoin <-> ADP + Orthophosphate + N-Carbamoylsarcosine in the cytoplasm. N-Methylimidazolidine-2,4-dione amidohydrolase (ATP-hydrolysing) (EC 3.5.2.14), encoded by Cau_ji_chr_1127. Included by getKEGGModelForOrganism (using HMMs)
- NAD+ + Hydroxyproline <-> NADH + H+ + L-1-Pyrroline-3-hydroxy-5-carboxylate in the cytoplasm. trans-4-Hydroxy-L-proline:NAD+ 5-oxidoreductase (EC 1.5.1.2), encoded by Cau_ji_chr_3839. Included by getKEGGModelForOrganism (using HMMs)
- NADP+ + Hydroxyproline <-> NADPH + H+ + L-1-Pyrroline-3-hydroxy-5-carboxylate in the cytoplasm. trans-4-Hydroxy-L-proline:NADP+ 5-oxidoreductase (EC 1.5.1.2), encoded by Cau_ji_chr_3839. Included by getKEGGModelForOrganism (using HMMs)
- H2O + Oxygen + N-Acetylputrescine <-> Ammonia + Hydrogen peroxide + N4-Acetylaminobutanal in the cytoplasm. N-Acetylputrescine:oxygen oxidoreductase(deaminating)(flavin-containing) (EC 1.4.3.4), encoded by Cau_ji_chr_3158 or Cau_ji_chr_0227 or Cau_ji_chr_2627 or Cau_ji_chr_4149. Included by getKEGGModelForOrganism (using HMMs)
- H2O + NAD+ + N4-Acetylaminobutanal <-> NADH + H+ + 4-Acetamidobutanoate in the cytoplasm. N4-Acetylaminobutanal:NAD+ oxidoreductase (EC 1.2.1.3), encoded by Cau_ji_chr_0486 or Cau_ji_chr_0845 or Cau_ji_chr_0846 or Cau_ji_pla_0425. Included by getKEGGModelForOrganism (using HMMs)
- Oxygen + cis-4-Hydroxy-D-proline -> Hydrogen peroxide + 1-Pyrroline-4-hydroxy-2-carboxylate in the cytoplasm. cis-4-Hydroxy-D-proline:oxygen oxidoreductase (deaminating) (EC 1.4.3.3), encoded by Cau_ji_chr_0064. Included by getKEGGModelForOrganism (using HMMs)
- H2O + 1-Pyrroline-4-hydroxy-2-carboxylate <-> Ammonia + 2,5-Dioxopentanoate in the cytoplasm. 1-pyrroline-4-hydroxy-2-carboxylate aminohydrolase (decyclizing) (EC 3.5.4.22), encoded by Cau_ji_chr_1790. Included by getKEGGModelForOrganism (using HMMs)
- Acceptor + cis-4-Hydroxy-D-proline <-> Reduced acceptor + 1-Pyrroline-4-hydroxy-2-carboxylate in the cytoplasm. cis-4-hydroxy-D-proline:acceptor oxidoreductase (EC 1.5.99.-), encoded by Cau_ji_pla_0416. Included by getKEGGModelForOrganism (using HMMs)
- NADPH + H+ + L-Aspartate 4-semialdehyde + 1,3-Diaminopropane <-> H2O + NADP+ + Carboxynorspermidine in the cytoplasm. carboxynorspermidine:NADP+ oxidoreductase (EC 1.5.1.43), encoded by Cau_ji_chr_3130. Included by getKEGGModelForOrganism (using HMMs)
- Carboxynorspermidine <-> CO2 + Norspermidine in the cytoplasm. carboxynorspermidine carboxy-lyase (norspermidine-forming) (EC 4.1.1.96), encoded by Cau_ji_chr_3131. Included by getKEGGModelForOrganism (using HMMs)